A KEGG organism pathway
Organism: Methanocaldococcus bathoardescens (Prokaryotes > Archaea > Methanobacteriota > Methanocaldococcus)
Derived from the reference map by orthology, which does not show that the pathway is active here.

Reaction sequence 1:
1) 2-Oxoglutarate + Acetyl-CoA => (R)-2-Hydroxybutane-1,2,4-tricarboxylate. Acetyl-CoA + H2O + 2-Oxoglutarate <=> (R)-2-Hydroxybutane-1,2,4-tricarboxylate + CoA (R00271, EC 2.3.3.14). Catalysed by methanogen homocitrate synthase: JH146_1425.
2) (R)-2-Hydroxybutane-1,2,4-tricarboxylate => (Z)-But-1-ene-1,2,4-tricarboxylate. (R)-2-Hydroxybutane-1,2,4-tricarboxylate <=> (Z)-But-1-ene-1,2,4-tricarboxylate + H2O (R03444, EC 4.2.1.114). Catalysed by methanogen homoaconitase large subunit: JH146_0954; methanogen homoaconitase small subunit: JH146_0454.
3) (Z)-But-1-ene-1,2,4-tricarboxylate => Homoisocitrate. Homoisocitrate <=> (Z)-But-1-ene-1,2,4-tricarboxylate + H2O (R04371, EC 4.2.1.114). Catalysed by methanogen homoaconitase large subunit: JH146_0954; methanogen homoaconitase small subunit: JH146_0454.
* Alternative to steps 2-3: (R)-2-Hydroxybutane-1,2,4-tricarboxylate <=> Homoisocitrate (R09720, EC 4.2.1.114). Catalysed by methanogen homoaconitase large subunit: JH146_0954; methanogen homoaconitase small subunit: JH146_0454.
4) Homoisocitrate => 2-Oxoadipate. Homoisocitrate + NAD+ <=> 2-Oxoadipate + CO2 + NADH + H+ (R01934, EC 1.1.1.87). Catalysed by methanogen homoisocitrate dehydrogenase: JH146_0764.
5) 2-Oxoadipate + Acetyl-CoA => (R)-(Homo)2-citrate. 2-Oxoadipate + Acetyl-CoA + H2O <=> (R)-(Homo)2-citrate + CoA (R08331, EC 2.3.3.-). Catalysed by methanogen homocitrate synthase: JH146_1425.
6) (R)-(Homo)2-citrate => cis-(Homo)2-aconitate. (R)-(Homo)2-citrate <=> cis-(Homo)2-aconitate + H2O (R10392, EC 4.2.1.114). Catalysed by methanogen homoaconitase large subunit: JH146_0954; methanogen homoaconitase small subunit: JH146_0454.
7) cis-(Homo)2-aconitate => (-)-threo-Iso(homo)2-citrate. cis-(Homo)2-aconitate + H2O <=> (-)-threo-Iso(homo)2-citrate (R10393, EC 4.2.1.114). Catalysed by methanogen homoaconitase large subunit: JH146_0954; methanogen homoaconitase small subunit: JH146_0454.
* Alternative to steps 6-7: (R)-(Homo)2-citrate <=> (-)-threo-Iso(homo)2-citrate (R10391, EC 4.2.1.114). Catalysed by methanogen homoaconitase large subunit: JH146_0954; methanogen homoaconitase small subunit: JH146_0454.
8) (-)-threo-Iso(homo)2-citrate => 2-Oxopimelate. (-)-threo-Iso(homo)2-citrate + NAD+ <=> 2-Oxopimelate + CO2 + NADH + H+ (R08214, EC 1.1.1.-). Catalysed by methanogen homoisocitrate dehydrogenase: JH146_0764.
9) 2-Oxopimelate + Acetyl-CoA => (R)-(Homo)3-citrate. 2-Oxopimelate + Acetyl-CoA + H2O <=> (R)-(Homo)3-citrate + CoA (R08332, EC 2.3.3.-). Catalysed by methanogen homocitrate synthase: JH146_1425.
10) (R)-(Homo)3-citrate => cis-(Homo)3-aconitate. (R)-(Homo)3-citrate <=> cis-(Homo)3-aconitate + H2O (R10395, EC 4.2.1.114). Catalysed by methanogen homoaconitase large subunit: JH146_0954; methanogen homoaconitase small subunit: JH146_0454.
11) cis-(Homo)3-aconitate => (-)-threo-Iso(homo)3-citrate. cis-(Homo)3-aconitate + H2O <=> (-)-threo-Iso(homo)3-citrate (R10396, EC 4.2.1.114). Catalysed by methanogen homoaconitase large subunit: JH146_0954; methanogen homoaconitase small subunit: JH146_0454.
* Alternative to steps 10-11: (R)-(Homo)3-citrate <=> (-)-threo-Iso(homo)3-citrate (R10394, EC 4.2.1.114). Catalysed by methanogen homoaconitase large subunit: JH146_0954; methanogen homoaconitase small subunit: JH146_0454.
12) (-)-threo-Iso(homo)3-citrate => 2-Oxosuberate. (-)-threo-Iso(homo)3-citrate + NAD+ <=> 2-Oxosuberate + CO2 + NADH + H+ (R08215, EC 1.1.1.-). Catalysed by methanogen homoisocitrate dehydrogenase: JH146_0764.

Reaction sequence 2:
1) Pyruvate => (S)-2-Acetolactate. (S)-2-Acetolactate + CO2 <=> 2 Pyruvate (R00226, EC 2.2.1.6). Catalysed by acetolactate synthase I/II/III large subunit: JH146_0233, JH146_1236; acetolactate synthase I/III small subunit: JH146_1640.
2) (S)-2-Acetolactate <=> 3-Hydroxy-3-methyl-2-oxobutanoic acid (R05071, EC 1.1.1.86). Catalysed by ketol-acid reductoisomerase: JH146_0130.
3) 3-Hydroxy-3-methyl-2-oxobutanoic acid => (R)-2,3-Dihydroxy-3-methylbutanoate. (R)-2,3-Dihydroxy-3-methylbutanoate + NADP+ <=> 3-Hydroxy-3-methyl-2-oxobutanoic acid + NADPH + H+ (R04440, EC 1.1.1.86). Catalysed by ketol-acid reductoisomerase: JH146_0130.
* Alternative to steps 2-3: (S)-2-Acetolactate => (R)-2,3-Dihydroxy-3-methylbutanoate. (R)-2,3-Dihydroxy-3-methylbutanoate + NADP+ <=> (S)-2-Acetolactate + NADPH + H+ (R04439, EC 1.1.1.86). Catalysed by ketol-acid reductoisomerase: JH146_0130.
4) (R)-2,3-Dihydroxy-3-methylbutanoate => 3-Methyl-2-oxobutanoic acid. (R)-2,3-Dihydroxy-3-methylbutanoate <=> 3-Methyl-2-oxobutanoic acid + H2O (R04441, EC 4.2.1.9). Catalysed by dihydroxy-acid dehydratase: JH146_0449.
5) 3-Methyl-2-oxobutanoic acid <=> L-Valine. L-Valine + 2-Oxoglutarate <=> 3-Methyl-2-oxobutanoic acid + L-Glutamate (R01214, EC 2.6.1.42). Catalysed by branched-chain amino acid aminotransferase: JH146_0949.
6) New starting compound: 2-Oxobutanoate => (S)-2-Aceto-2-hydroxybutanoate. Pyruvate + 2-Oxobutanoate <=> (S)-2-Aceto-2-hydroxybutanoate + CO2 (R08648, EC 2.2.1.6). Catalysed by acetolactate synthase I/II/III large subunit: JH146_0233, JH146_1236; acetolactate synthase I/III small subunit: JH146_1640.
7) (S)-2-Aceto-2-hydroxybutanoate <=> (R)-3-Hydroxy-3-methyl-2-oxopentanoate (R05069, EC 1.1.1.86). Catalysed by ketol-acid reductoisomerase: JH146_0130.
8) (R)-3-Hydroxy-3-methyl-2-oxopentanoate => (R)-2,3-Dihydroxy-3-methylpentanoate. (R)-2,3-Dihydroxy-3-methylpentanoate + NADP+ <=> (R)-3-Hydroxy-3-methyl-2-oxopentanoate + NADPH + H+ (R05068, EC 1.1.1.86). Catalysed by ketol-acid reductoisomerase: JH146_0130.
9) (R)-2,3-Dihydroxy-3-methylpentanoate => (S)-3-Methyl-2-oxopentanoic acid. (R)-2,3-Dihydroxy-3-methylpentanoate <=> (S)-3-Methyl-2-oxopentanoic acid + H2O (R05070, EC 4.2.1.9). Catalysed by dihydroxy-acid dehydratase: JH146_0449.
10) (S)-3-Methyl-2-oxopentanoic acid <=> L-Isoleucine. L-Isoleucine + 2-Oxoglutarate <=> (S)-3-Methyl-2-oxopentanoic acid + L-Glutamate (R02199, EC 2.6.1.42). Catalysed by branched-chain amino acid aminotransferase: JH146_0949.

Reaction sequence 3:
1) L-Glutamate => N-Acetyl-L-glutamate. Acetyl-CoA + L-Glutamate <=> CoA + N-Acetyl-L-glutamate (R00259, EC 2.3.1.1). Catalysed by glutamate N-acetyltransferase / amino-acid N-acetyltransferase: JH146_1618.
2) N-Acetyl-L-glutamate => N-Acetyl-L-glutamate 5-phosphate. ATP + N-Acetyl-L-glutamate <=> ADP + N-Acetyl-L-glutamate 5-phosphate (R02649, EC 2.7.2.8). Catalysed by acetylglutamate kinase: JH146_0512.
3) N-Acetyl-L-glutamate 5-phosphate => N-Acetyl-L-glutamate 5-semialdehyde. N-Acetyl-L-glutamate 5-semialdehyde + Orthophosphate + NADP+ <=> N-Acetyl-L-glutamate 5-phosphate + NADPH + H+ (R03443, EC 1.2.1.38). Catalysed by N-acetyl-gamma-glutamyl-phosphate reductase: JH146_0787.
4) N-Acetyl-L-glutamate 5-semialdehyde => N-Acetylornithine. N-Acetylornithine + 2-Oxoglutarate <=> N-Acetyl-L-glutamate 5-semialdehyde + L-Glutamate (R02283, EC 2.6.1.11). Catalysed by acetylornithine/N-succinyldiaminopimelate aminotransferase: JH146_1178.
5) N-Acetylornithine => L-Ornithine. N-Acetylornithine + H2O <=> Acetate + L-Ornithine (R00669, EC 3.5.1.16). Catalysed by acetylornithine deacetylase: JH146_0351. Alternatively: N-Acetylornithine + L-Glutamate <=> L-Ornithine + N-Acetyl-L-glutamate (R02282, EC 2.3.1.35). Catalysed by glutamate N-acetyltransferase / amino-acid N-acetyltransferase: JH146_1618.

Reaction sequence 4:
1) Pyruvate => (R)-2-Methylmalate. Acetyl-CoA + Pyruvate + H2O <=> (R)-2-Methylmalate + CoA (R07399, EC 2.3.3.21). Catalysed by (R)-citramalate synthase: JH146_0237.
2) (R)-2-Methylmalate => 2-Methylmaleate. (R)-2-Methylmalate <=> 2-Methylmaleate + H2O (R03896, EC 4.2.1.35). Catalysed by 3-isopropylmalate/(R)-2-methylmalate dehydratase large subunit: JH146_1415; 3-isopropylmalate/(R)-2-methylmalate dehydratase small subunit: JH146_0447.
3) 2-Methylmaleate => D-erythro-3-Methylmalate. 2-Methylmaleate + H2O <=> D-erythro-3-Methylmalate (R03898, EC 4.2.1.35). Catalysed by 3-isopropylmalate/(R)-2-methylmalate dehydratase large subunit: JH146_1415; 3-isopropylmalate/(R)-2-methylmalate dehydratase small subunit: JH146_0447.
4) D-erythro-3-Methylmalate => 2-Oxobutanoate. 2-Oxobutanoate + CO2 + NADH + H+ <=> D-erythro-3-Methylmalate + NAD+ (R00994, EC 1.1.1.85). Catalysed by 3-isopropylmalate dehydrogenase: JH146_1179.

Reaction sequence 5:
1) 3-Methyl-2-oxobutanoic acid + Acetyl-CoA => alpha-Isopropylmalate. alpha-Isopropylmalate + CoA <=> Acetyl-CoA + 3-Methyl-2-oxobutanoic acid + H2O (R01213, EC 2.3.3.13). Catalysed by 2-isopropylmalate synthase: JH146_0646.
2) alpha-Isopropylmalate => (2R,3S)-3-Isopropylmalate. alpha-Isopropylmalate <=> 2-Isopropylmaleate + H2O (R03968, EC 4.2.1.33). Catalysed by 3-isopropylmalate/(R)-2-methylmalate dehydratase large subunit: JH146_1415; 3-isopropylmalate/(R)-2-methylmalate dehydratase small subunit: JH146_0447. Then: (2R,3S)-3-Isopropylmalate <=> 2-Isopropylmaleate + H2O (R04001, EC 4.2.1.33). Catalysed by 3-isopropylmalate/(R)-2-methylmalate dehydratase large subunit: JH146_1415; 3-isopropylmalate/(R)-2-methylmalate dehydratase small subunit: JH146_0447.
3) (2R,3S)-3-Isopropylmalate => 4-Methyl-2-oxopentanoate. (2R,3S)-3-Isopropylmalate + NAD+ <=> (2S)-2-Isopropyl-3-oxosuccinate + NADH + H+ (R04426, EC 1.1.1.85). Catalysed by 3-isopropylmalate dehydrogenase: JH146_1179. Then: 4-Methyl-2-oxopentanoate + CO2 <=> (2S)-2-Isopropyl-3-oxosuccinate (R01652). Non-enzymatic.

Further reactions:
* L-Aspartate => 4-Phospho-L-aspartate. ATP + L-Aspartate <=> ADP + 4-Phospho-L-aspartate (R00480, EC 2.7.2.4). Catalysed by aspartate kinase: JH146_0802.
* 4-Phospho-L-aspartate => L-Aspartate 4-semialdehyde. L-Aspartate 4-semialdehyde + Orthophosphate + NADP+ <=> 4-Phospho-L-aspartate + NADPH + H+ (R02291, EC 1.2.1.11). Catalysed by aspartate-semialdehyde dehydrogenase: JH146_1598.
* Links 2-Oxoglutarate + L-Phenylalanine and L-Glutamate + Phenylpyruvate. L-Phenylalanine + 2-Oxoglutarate <=> Phenylpyruvate + L-Glutamate (R00694, EC 2.6.1.1). Catalysed by aspartate aminotransferase: JH146_0757.
* Links 2-Oxoglutarate + L-Tyrosine and L-Glutamate + 3-(4-Hydroxyphenyl)pyruvate. L-Tyrosine + 2-Oxoglutarate <=> 3-(4-Hydroxyphenyl)pyruvate + L-Glutamate (R00734, EC 2.6.1.1). Catalysed by aspartate aminotransferase: JH146_0757.
* 2-Oxoglutarate => Succinyl-CoA. 2 Reduced ferredoxin + Succinyl-CoA + CO2 + 2 H+ <=> 2 Oxidized ferredoxin + 2-Oxoglutarate + CoA (R01197, EC 1.2.7.11, 1.2.7.3). Catalysed by 2-oxoglutarate/2-oxoacid ferredoxin oxidoreductase subunit alpha: JH146_0234; 2-oxoglutarate/2-oxoacid ferredoxin oxidoreductase subunit beta: JH146_0197; 2-oxoglutarate ferredoxin oxidoreductase subunit delta: JH146_0011; 2-oxoglutarate ferredoxin oxidoreductase subunit gamma: JH146_0198.
* Homoisocitrate => Oxaloglutarate. Homoisocitrate + NAD+ <=> Oxaloglutarate + NADH + H+ (R04862, EC 1.1.1.87). Catalysed by methanogen homoisocitrate dehydrogenase: JH146_0764.
* Oxaloglutarate => 2-Oxoadipate. Oxaloglutarate <=> 2-Oxoadipate + CO2 (R01936, EC 1.1.1.87). Catalysed by methanogen homoisocitrate dehydrogenase: JH146_0764.
* Pyruvate => Acetyl-CoA. 2 Reduced ferredoxin + Acetyl-CoA + CO2 + 2 H+ <=> 2 Oxidized ferredoxin + Pyruvate + CoA (R01196, EC 1.2.7.1, 1.2.7.11). Catalysed by pyruvate ferredoxin oxidoreductase alpha subunit: JH146_0157; pyruvate ferredoxin oxidoreductase beta subunit: JH146_0158; pyruvate ferredoxin oxidoreductase delta subunit: JH146_0156; pyruvate ferredoxin oxidoreductase gamma subunit: JH146_0155; 2-oxoglutarate/2-oxoacid ferredoxin oxidoreductase subunit alpha: JH146_0234; 2-oxoglutarate/2-oxoacid ferredoxin oxidoreductase subunit beta: JH146_0197.
* 2-Oxobutanoate => Propanoyl-CoA. 2 Oxidized ferredoxin + 2-Oxobutanoate + CoA <=> 2 Reduced ferredoxin + Propanoyl-CoA + CO2 + 2 H+ (R01199, EC 1.2.7.1). Catalysed by pyruvate ferredoxin oxidoreductase alpha subunit: JH146_0157; pyruvate ferredoxin oxidoreductase beta subunit: JH146_0158; pyruvate ferredoxin oxidoreductase delta subunit: JH146_0156; pyruvate ferredoxin oxidoreductase gamma subunit: JH146_0155.
* 2-Oxobutanoate <=> (S)-2-Aminobutanoate. (S)-2-Aminobutanoate + 2-Oxoglutarate <=> 2-Oxobutanoate + L-Glutamate (R10991, EC 2.6.1.42). Catalysed by branched-chain amino acid aminotransferase: JH146_0949.
* Oxaloacetate <=> L-Aspartate. L-Aspartate + 2-Oxoglutarate <=> Oxaloacetate + L-Glutamate (R00355, EC 2.6.1.1). Catalysed by aspartate aminotransferase: JH146_0757.
* alpha-Isopropylmalate => (2R,3S)-3-Isopropylmalate. (2R,3S)-3-Isopropylmalate <=> alpha-Isopropylmalate (R10170, EC 4.2.1.33). Catalysed by 3-isopropylmalate/(R)-2-methylmalate dehydratase large subunit: JH146_1415; 3-isopropylmalate/(R)-2-methylmalate dehydratase small subunit: JH146_0447.
* (2R,3S)-3-Isopropylmalate => 4-Methyl-2-oxopentanoate. (2R,3S)-3-Isopropylmalate + NAD+ <=> 4-Methyl-2-oxopentanoate + CO2 + NADH + H+ (R10052, EC 1.1.1.85). Catalysed by 3-isopropylmalate dehydrogenase: JH146_1179.
* 4-Methyl-2-oxopentanoate <=> L-Leucine. L-Leucine + 2-Oxoglutarate <=> 4-Methyl-2-oxopentanoate + L-Glutamate (R01090, EC 2.6.1.42). Catalysed by branched-chain amino acid aminotransferase: JH146_0949.
* 2-(2'-Methylthio)ethylmalic acid <=> 3-(2'-Methylthio)ethylmalic acid (R08620, EC 4.2.1.170). Catalysed by 3-isopropylmalate/(R)-2-methylmalate dehydratase large subunit: JH146_1415.
* Links 2-Oxo-5-methylthiopentanoic acid and Homomethionine. 2-Oxo-5-methylthiopentanoic acid + L-Amino acid <=> Homomethionine + 2-Oxo acid (R08622, EC 2.6.1.-). Catalysed by branched-chain amino acid aminotransferase: JH146_0949.
* 2-(3'-Methylthio)propylmalic acid <=> 3-(3'-Methylthio)propylmalic acid (R08624, EC 4.2.1.170). Catalysed by 3-isopropylmalate/(R)-2-methylmalate dehydratase large subunit: JH146_1415.
* Links 2-Oxo-6-methylthiohexanoic acid and Dihomomethionine. 2-Oxo-6-methylthiohexanoic acid + L-Amino acid <=> Dihomomethionine + 2-Oxo acid (R08626, EC 2.6.1.-). Catalysed by branched-chain amino acid aminotransferase: JH146_0949.
* 2-(4'-Methylthio)butylmalic acid <=> 3-(4'-Methylthio)butylmalic acid (R08628, EC 4.2.1.170). Catalysed by 3-isopropylmalate/(R)-2-methylmalate dehydratase large subunit: JH146_1415.
* 2-(5'-Methylthio)pentylmalic acid <=> 3-(5'-Methylthio)pentylmalic acid (R08634, EC 4.2.1.170). Catalysed by 3-isopropylmalate/(R)-2-methylmalate dehydratase large subunit: JH146_1415.
* 2-(6'-Methylthio)hexylmalic acid <=> 3-(6'-Methylthio)hexylmalic acid (R08641, EC 4.2.1.170). Catalysed by 3-isopropylmalate/(R)-2-methylmalate dehydratase large subunit: JH146_1415.
* 2-(7'-Methylthio)heptylmalic acid <=> 3-(7'-Methylthio)heptylmalic acid (R08645, EC 4.2.1.170). Catalysed by 3-isopropylmalate/(R)-2-methylmalate dehydratase large subunit: JH146_1415.

Name of this pathway: 2-Oxocarboxylic acid metabolism - Methanocaldococcus bathoardescens
KEGG pathway mjh01210
Class: Pathway map

2-Oxocarboxylic acids, also called 2-oxo acids and alpha-keto acids, are the most elementary set of metabolites that includes pyruvate (2-oxopropanoate), 2-oxobutanoate, oxaloacetate (2-oxosuccinate) and 2-oxoglutarate. This diagram illustrates the architecture of chain extension and modification reaction modules for 2-oxocarboxylic acids. The chain extension module RM001 is a tricarboxylic pathway where acetyl-CoA derived carbon is used to extend the chain length by one. The chain modification modules RM002 (including RM032) and RM033, together with a reductive amination step (RC00006 or RC00036), generate basic and branched-chain amino acids, respectively. The modification module RM030 is used in the biosynthesis of glucosinolates, a class of plant secondary metabolites, for conversion to oxime followed by addition of thio-glucose moiety. Furthermore, the chain extension from 2-oxoadipate to 2-oxosuberate is followed by coenzyme B biosynthesis in methonogenic archaea.

Modules complete in this genome:
* Valine/isoleucine biosynthesis, pyruvate => valine / 2-oxobutanoate => isoleucine (M00019)
* Ornithine biosynthesis, glutamate => ornithine (M00028)
* Isoleucine biosynthesis, pyruvate => 2-oxobutanoate (M00535)
* 2-Oxocarboxylic acid chain extension, 2-oxoglutarate => 2-oxoadipate => 2-oxopimelate => 2-oxosuberate (M00608)
* Leucine biosynthesis, 2-oxoisovalerate => 2-oxoisocaproate (M00432)
* Pyruvate oxidation, pyruvate => acetyl-CoA (M00307)
